lipoate salvage I in an organism or community that the file does not name
Subsystem of GCA_040096145.1 (dienerlab/2026_strain_course), a genome-scale metabolic model of an organism or community that the file does not name. It holds 3 reactions and 1 gene.

1. ATP:lipoate adenylyltransferase, EC 6.3.1.20
   ATP + Lipoate → PPi + Lipoyl-AMP  (cytosol)
   Genes: JBBMFH010000011_1_1
   KEGG R07770; MetaNetX MNXR101081

2. rxn07585, EC 6.3.1.20
   Apoprotein + Lipoyl-AMP → 2 H+ + AMP + Protein N6-(lipoyl)lysine  (cytosol)
   Genes: JBBMFH010000011_1_1
   KEGG R07771; MetaNetX MNXR111358

3. ATP:lipoate adenylyltransferase, EC 6.3.1.20
   ATP + (R)-Lipoic acid → PPi + Lipoyl-AMP  (cytosol)
   Genes: JBBMFH010000011_1_1